Cardiolipin Biosynthesis CL(a-13:0/a-25:0/i-15:0/i-14:0) (SMP0045104, PW046008)

Organism: Homo sapiens
Category: Disease

Summary:
Cardiolipin (CL) is an important component of the inner mitochondrial membrane where it constitutes about 20% of the total lipid composition. It is essential for the optimal function of numerous enzymes that are involved in mitochondrial energy metabolism. (Wikipedia) Cardiolipin biosynthesis occurs mainly in the mitochondria, but there also exists an alternative synthesis route for CDP-diacylglycerol that takes place in the endoplasmic reticulum. This second route may supplement this pathway. All membrane-localized enzymes are coloured dark green in the image. First, dihydroxyacetone phosphate (or glycerone phosphate) from glycolysis is used by the cytosolic enzyme glycerol-3-phosphate dehydrogenase [NAD(+)] to synthesize sn-glycerol 3-phosphate. Second, the mitochondrial outer membrane enzyme glycerol-3-phosphate acyltransferase esterifies an acyl-group to the sn-1 position of sn-glycerol 3-phosphate to form 1-acyl-sn-glycerol 3-phosphate (lysophosphatidic acid or LPA). Third, the enzyme 1-acyl-sn-glycerol-3-phosphate acyltransferase converts LPA into phosphatidic acid (PA or 1,2-diacyl-sn-glycerol 3-phosphate) by esterifying an acyl-group to the sn-2 position of the glycerol backbone. PA is then transferred to the inner mitochondrial membrane to continue cardiolipin synthesis. Fourth, magnesium-dependent phosphatidate cytidylyltransferase catalyzes the conversion of PA into CDP-diacylglycerol. Fifth, CDP-diacylglycerol--glycerol-3-phosphate 3-phosphatidyltransferase synthesizes phosphatidylglycerophosphate (PGP). Sixth, phosphatidylglycerophosphatase and protein-tyrosine phosphatase dephosphorylates PGP to form phosphatidylglycerol (PG). Last, cardiolipin synthase catalyzes the synthesis of cardiolipin by transferring a phosphatidyl group from a second CDP-diacylglycerol to PG. It requires a divalent metal cation cofactor. Newly synthesized cardiolipins undergo remodeling, a process carried out by the enzyme tafazzin. A mutated tafazzin gene disrupts this post-synthetic remodeling and causes Barth syndrome (BTHS), an X-linked human disease (PMID: 16973164). BTHS patients seem to lack acyl specificity and consequently, many potential cardiolipin species can exist (PMID: 16226238).

Steps:
1. NADH + Dihydroxyacetone phosphate + Hydrogen Ion => NAD + Glycerol 3-phosphate; catalysed by Glycerol-3-phosphate dehydrogenase [NAD(+)], cytoplasmic (GPD1)
2. Anteisotridecanoyl-CoA + Glycerol 3-phosphate => Coenzyme A + LPA(a-13:0/0:0); catalysed by Glycerol-3-phosphate acyltransferase 1, mitochondrial (GPAM)
3. Anteisopentacosanoyl-CoA + LPA(a-13:0/0:0) => Coenzyme A + PA(a-13:0/a-25:0); catalysed by 1-acyl-sn-glycerol-3-phosphate acyltransferase epsilon (AGPAT5)
4. Cytidine triphosphate + PA(a-13:0/a-25:0) => CDP-DG(a-13:0/a-25:0) + Pyrophosphate; catalysed by Phosphatidate cytidylyltransferase 2 (CDS2); EC 2.7.7.41
5. CDP-DG(a-13:0/a-25:0) + Glycerol 3-phosphate => PGP(a-13:0/a-25:0) + Cytidine monophosphate; catalysed by CDP-diacylglycerol--glycerol-3-phosphate 3-phosphatidyltransferase, mitochondrial (PGS1); EC 2.7.8.5
6. PGP(a-13:0/a-25:0) + Water => PG(a-13:0/a-25:0) + Phosphate; catalysed by Phosphatidylglycerophosphatase and protein-tyrosine phosphatase 1 (PTPMT1)
7. PG(a-13:0/a-25:0) + CDP-DG(i-15:0/i-14:0) => Cytidine monophosphate + CL(a-13:0/a-25:0/i-15:0/i-14:0); catalysed by Cardiolipin synthase (CRLS1)

Linked pathways:
Glycolysis via Dihydroxyacetone phosphate

Proteins:
Phosphatidate cytidylyltransferase 2 (CDS2, O95674); Cardiolipin synthase (CRLS1, Q9UJA2); CDP-diacylglycerol--glycerol-3-phosphate 3-phosphatidyltransferase, mitochondrial (PGS1, Q32NB8); Glycerol-3-phosphate acyltransferase 1, mitochondrial (GPAM, Q9HCL2); Glycerol-3-phosphate dehydrogenase [NAD(+)], cytoplasmic (GPD1, P21695); Phosphatidylglycerophosphatase and protein-tyrosine phosphatase 1 (PTPMT1, Q8WUK0); 1-acyl-sn-glycerol-3-phosphate acyltransferase epsilon (AGPAT5, Q9NUQ2)

Metabolites:
Anteisopentacosanoyl-CoA; Anteisotridecanoyl-CoA; CDP-DG(a-13:0/a-25:0); CDP-DG(i-15:0/i-14:0); CL(a-13:0/a-25:0/i-15:0/i-14:0); Coenzyme A; Cytidine monophosphate; Cytidine triphosphate; Dihydroxyacetone phosphate; Glycerol 3-phosphate; Hydrogen Ion; LPA(a-13:0/0:0); NAD; NADH; PA(a-13:0/a-25:0); PG(a-13:0/a-25:0); PGP(a-13:0/a-25:0); Phosphate; Pyrophosphate; Water

References:
PMID 16678169, PMID 21173190, PMID 22409430, PMID 18238778, PMID 16460752, PMID 24549054, PMID 7772607, PMID 14702039, PMID 17974005